Achromobacter xylosoxidans G1413 (cristalzucsd/Achromobacter_xylosoxidans): Cysteine Metabolism
Organism: Achromobacter xylosoxidans
13 reactions and 33 genes.
The model file names no subsystems; reactions are grouped by the subsystem or pathway that their identifiers have in BiGG, VMH, KEGG or MetaCyc, so a group may be only a fragment of its pathway.

1. Sulfate adenyltransferase (SADT2), EC 2.7.7.4
   ATP + H2O + Sulfate + GTP → Phosphate + GDP + Diphosphate + Adenosine 5'-phosphosulfate  (cytoplasm)
   Genes: fig|222.441.peg.6048 and fig|222.441.peg.6047

2. Adenylyl-sulfate kinase (ADSK), EC 2.7.1.25
   ATP + Adenosine 5'-phosphosulfate → H+ + ADP + 3'-Phosphoadenylyl sulfate  (cytoplasm)

3. Phosphoadenylyl-sulfate reductase (thioredoxin) (PAPSR), EC 1.8.4.8
   3'-Phosphoadenylyl sulfate + Reduced thioredoxin → 2 H+ + Sulfite + Oxidized thioredoxin + Adenosine 3',5'-bisphosphate  (cytoplasm)
   Genes: (fig|222.441.peg.6049 and fig|222.441.peg.2589) or fig|222.441.peg.4058

4. 3',5'-bisphosphate nucleotidase (BPNT), EC 3.1.3.7, 3.1.3.97
   Adenosine 3',5'-bisphosphate + H2O → Phosphate + AMP  (cytoplasm)

5. Sulfite reductase (NADPH2) (SULR), EC 1.8.1.2
   5 H+ + Sulfite + 3 NADPH → Hydrogen sulfide + 3 NADP+ + 3 H2O  (cytoplasm)
   Genes: fig|222.441.peg.1491

6. Cysteine synthase (CYSS), EC 2.5.1.47, 2.5.1.65
   Hydrogen sulfide + O-Acetyl-L-serine → Acetate + H+ + L-Cysteine  (cytoplasm)
   Genes: fig|222.441.peg.6071

7. Cysteine Desulfhydrase (CYSDS), EC 4.4.1.28, 4.4.1.8, 4.4.1.1
   L-Cysteine + H2O → Ammonium + Hydrogen sulfide + Pyruvate  (cytoplasm)
   Genes: fig|222.441.peg.822 or fig|222.441.peg.3542 or fig|222.441.peg.3655 or fig|222.441.peg.1015

8. Cysteine transaminase (CYSTA), EC 2.6.1.3, 2.6.1.1
   2-Oxoglutarate + L-Cysteine → L-Glutamate + Mercaptopyruvate  (cytoplasm)
   Genes: fig|222.441.peg.257 or fig|222.441.peg.6602 or fig|222.441.peg.2944 or fig|222.441.peg.3412 or fig|222.441.peg.3536 or fig|222.441.peg.3537 or fig|222.441.peg.4174 or fig|222.441.peg.4651 or fig|222.441.peg.4995 or fig|222.441.peg.5152 or fig|222.441.peg.5521 or fig|222.441.peg.5521 or fig|222.441.peg.1394 or fig|222.441.peg.1002

9. 3-mercaptopyruvate sulfurtransferase (MCPST), EC 2.8.1.2
   Hydrogen cyanide + Mercaptopyruvate → Thiocyanate + H+ + Pyruvate  (cytoplasm)
   Genes: fig|222.441.peg.5973

10. Phosphoadenylyl-sulfate reductase (glutaredoxin) (PAPSR2), EC 1.8.4.8
   Glutaredoxin (reduced) + 3'-Phosphoadenylyl sulfate → 2 H+ + Sulfite + Adenosine 3',5'-bisphosphate + Glutaredoxin (oxidized)  (cytoplasm)
   Genes: (fig|222.441.peg.6049 and fig|222.441.peg.1427) or (fig|222.441.peg.1477 and fig|222.441.peg.6049)

11. Serine O-acetyltransferase (SERAT), EC 2.3.1.30
   L-Serine + Acetyl-CoA ⇌ O-Acetyl-L-serine + CoA  (cytoplasm)
   Genes: fig|222.441.peg.5268

12. Alanyl aminopeptidase (cys-gly) (AMPTASECG), EC 3.4.11.2, 3.4.13.18, 3.4.11.23, 3.4.11.1, 3.4.13.-
   Cys Gly + H2O → L-Cysteine + Glycine  (cytoplasm)
   Genes: fig|222.441.peg.6260 or fig|222.441.peg.5872 or fig|222.441.peg.3310 or fig|222.441.peg.4308

13. D-cysteine desulfhydrase (CYSDDS), EC 4.4.1.15
   D-Cysteine + H2O → Ammonium + Hydrogen sulfide + Pyruvate  (cytoplasm)
   Genes: fig|222.441.peg.6169